Organism: Pseudomonas aeruginosa
Category: Metabolite Pathway / Metabolic
Propagated by homology from SMP0001598

## Description
Phospholipids are membrane components in P. aeruginosa. All phospholipids contain sn-glycerol-3-phosphate esterified with fatty acids at the sn-1 and sn-2 positions. The reaction starts from a glycerone phosphate (dihydroxyacetone phosphate) produced in glycolysis. The glycerone phosphate is transformed into an sn-glycerol 3-phosphate (glycerol 3 phosphate) by NADPH-driven glycerol-3-phosphate dehydrogenase. sn-Glycerol 3-phosphate is transformed to a 1-acyl-sn-glycerol 3-phosphate (lysophosphatidic acid). This can be achieved by an sn-glycerol-3-phosphate acyltransferase that interacts either with a long-chain acyl-CoA or with an acyl-[acp]. The 1-acyl-sn-glycerol 3-phosphate is transformed into a 1,2-diacyl-sn-glycerol 3-phosphate (phosphatidic acid) through a 1-acylglycerol-3-phosphate O-acyltransferase. This compound is then converted into a CPD-diacylglycerol through a CTP phosphatidate cytididyltransferase. CPD-diacylglycerol can be transformed either into an L-1-phosphatidylserine or an L-1-phosphatidylglycerol-phosphate through a phosphatidylserine synthase or a phosphatidylglycerophosphate synthase, respectively. The L-1-phosphatidylserine transforms into L-1-phosphatidylethanolamine through a phosphatidylserine decarboxylase. On the other hand, L-1-phosphatidylglycerol-phosphate gets transformed into an L-1-phosphatidyl-glycerol through a phosphatidylglycerophosphatase. These 2 products combine to produce a cardiolipin and an ethanolamine. The L-1 phosphatidyl-glycerol can also interact with cardiolipin synthase resulting in a glycerol and a cardiolipin.

## Proteins
Cardiolipin synthase A (clsA, B7V5T6); acyl-[acp]; Phosphatidylserine decarboxylase proenzyme (psd, A6VD70); Glycerol-3-phosphate acyltransferase (plsB, B7V2U0)

## Metabolites
CDP-DG(16:0/19:0cycw7); CDP-DG(18:1(9Z)/16:0); CL(18:1(9Z)/16:0/16:0/19:0cycw7); Carbon dioxide; Coenzyme A; Cytidine monophosphate; Cytidine triphosphate; Dihydroxyacetone phosphate; Ethanolamine; Glycerol; Glycerol 3-phosphate; Hydrogen Ion; L-Serine; LPA(18:1(9Z)/0:0); NADP; NADPH; Oleoyl-CoA; PA(18:1(9Z)/16:0); PE(18:1(9Z)/16:0); PG(16:0/19:0cycw7); PG(18:1(9Z)/16:0); PGP(16:0/19:0cycw7); PS(18:1(9Z)/16:0); Palmityl-CoA; Phosphate; Pyrophosphate; Water; a holo-[acyl-carrier protein]

## Steps
1. Dihydroxyacetone phosphate + Hydrogen Ion + NADPH => NADP + Glycerol 3-phosphate; catalyst: glycerol-3-phosphate dehydrogenase (aerobic); EC 1.1.1.94
2. acyl-[acp] + Glycerol 3-phosphate => a holo-[acyl-carrier protein] + LPA(18:1(9Z)/0:0); catalyst: Glycerol-3-phosphate acyltransferase (plsB); EC 2.3.1.15
3. LPA(18:1(9Z)/0:0) + acyl-[acp] => a holo-[acyl-carrier protein] + PA(18:1(9Z)/16:0); EC 2.3.1.51
4. PA(18:1(9Z)/16:0) + Cytidine triphosphate + Hydrogen Ion => CDP-DG(18:1(9Z)/16:0) + Pyrophosphate
5. CDP-DG(18:1(9Z)/16:0) + L-Serine => Cytidine monophosphate + Hydrogen Ion + PS(18:1(9Z)/16:0)
6. Hydrogen Ion + PS(18:1(9Z)/16:0) => PE(18:1(9Z)/16:0) + Carbon dioxide; catalyst: Phosphatidylserine decarboxylase proenzyme (psd)
7. LPA(18:1(9Z)/0:0) + Palmityl-CoA => Coenzyme A + PA(18:1(9Z)/16:0)
8. Oleoyl-CoA + Glycerol 3-phosphate => Coenzyme A + LPA(18:1(9Z)/0:0); catalyst: Glycerol-3-phosphate acyltransferase (plsB)
9. CDP-DG(16:0/19:0cycw7) + Glycerol 3-phosphate => Cytidine monophosphate + Hydrogen Ion + PGP(16:0/19:0cycw7); EC 2.7.8.5
10. Water + PGP(16:0/19:0cycw7) => PG(16:0/19:0cycw7) + Phosphate; catalyst: phosphatidylglycerophosphatase
11. PG(16:0/19:0cycw7) + PG(18:1(9Z)/16:0) => CL(18:1(9Z)/16:0/16:0/19:0cycw7) + Glycerol; catalyst: cardiolipin synthase (clsA); EC 2.7.8.-
12. PG(16:0/19:0cycw7) + PE(18:1(9Z)/16:0) => CL(18:1(9Z)/16:0/16:0/19:0cycw7) + Ethanolamine

## Linked pathways
Glycolysis and Pyruvate Dehydrogenase (SMP0000807) via Dihydroxyacetone phosphate

## References
PMID 17038190, PMID 28767643, PMID 8654980, PMID 10984043, PMID 19047519

Pathway: Phospholipid Biosynthesis CL(18:1(9Z)/16:0/16:0/19:0cycw7) (SMP0121908, PW123216)